# Non-homologous end-joining - Bacillus subtilis subsp. subtilis RO-NN-1
KEGG pathway bsr03450
Organism: Bacillus subtilis subsp. subtilis RO-NN-1 (Prokaryotes > Bacteria > Bacilli > Bacillus)
The steps and any description are KEGG's general ones. This genome's genes are matched to them by orthology.
Class: Genetic Information Processing > Replication and repair

Genes:
* ykoV (I33_1509): spore germination DNA repair Ku protein YkoV [K10979]
* ykoU (I33_1508): spore germination DNA ligase YkoU [K01971; EC 6.5.1.1]
